A KEGG organism pathway
Organism: Chryseobacterium sp. KCF3-3 (Prokaryotes > Bacteria > Bacteroidota > Chryseobacterium)
The steps and any description are KEGG's general ones. This genome's genes are matched to them by orthology.
Only part of this genome's gene assignments is listed here.

Genes
* KCF3NO3_19920: superoxide dismutase [K04564; EC 1.15.1.1]

Name of this pathway: Peroxisome - Chryseobacterium sp. KCF3-3
KEGG pathway chrk04146
Class: Cellular Processes > Transport and catabolism

Peroxisomes are essential organelles that play a key role in redox signalling and lipid homeostasis. They contribute to many crucial metabolic processes such as fatty acid oxidation, biosynthesis of ether lipids and free radical detoxification. The biogenesis of peroxisomes starts with the early peroxins PEX3, PEX16 and PEX19 and proceeds via several steps. The import of membrane proteins into peroxisomes needs PEX19 for recognition, targeting and insertion via docking at PEX3. Matrix proteins in the cytosol are recognized by peroxisomal targeting signals (PTS) and transported to the docking complex at the peroxisomal membrane. Peroxisomes' deficiencies lead to severe and often fatal inherited peroxisomal disorders (PD). PDs are usually classified in two groups. The first group is disorders of peroxisome biogenesis which include Zellweger syndrome, and the second group is single peroxisomal enzyme deficiencies.
